Cardiolipin Biosynthesis CL(18:2(9Z,12Z)/20:2(11Z,14Z)/18:4(6Z,9Z,12Z,15Z)/20:5(5Z,8Z,11Z,14Z,17Z)) (SMP0218013)

Organism: Homo sapiens
Category: Metabolite Pathway / Metabolic

Description:
Cardiolipin (CL) is an important component of the inner mitochondrial membrane where it constitutes about 20% of the total lipid composition. It is essential for the optimal function of numerous enzymes that are involved in mitochondrial energy metabolism (Wikipedia). Cardiolipin biosynthesis occurs mainly in the mitochondria, but there also exists an alternative synthesis route for CDP-diacylglycerol that takes place in the endoplasmic reticulum. This second route may supplement this pathway. All membrane-localized enzymes are coloured dark green in the image. First, dihydroxyacetone phosphate (or glycerone phosphate) from glycolysis is used by the cytosolic enzyme glycerol-3-phosphate dehydrogenase [NAD(+)] to synthesize sn-glycerol 3-phosphate. Second, the mitochondrial outer membrane enzyme glycerol-3-phosphate acyltransferase esterifies an acyl-group to the sn-1 position of sn-glycerol 3-phosphate to form 1-acyl-sn-glycerol 3-phosphate (lysophosphatidic acid or LPA). Third, the enzyme 1-acyl-sn-glycerol-3-phosphate acyltransferase converts LPA into phosphatidic acid (PA or 1,2-diacyl-sn-glycerol 3-phosphate) by esterifying an acyl-group to the sn-2 position of the glycerol backbone. PA is then transferred to the inner mitochondrial membrane to continue cardiolipin synthesis. Fourth, magnesium-dependent phosphatidate cytidylyltransferase catalyzes the conversion of PA into CDP-diacylglycerol. Fifth, CDP-diacylglycerol--glycerol-3-phosphate 3-phosphatidyltransferase synthesizes phosphatidylglycerophosphate (PGP). Sixth, phosphatidylglycerophosphatase and protein-tyrosine phosphatase dephosphorylates PGP to form phosphatidylglycerol (PG). Last, cardiolipin synthase catalyzes the synthesis of cardiolipin by transferring a phosphatidyl group from a second CDP-diacylglycerol to PG. It requires a divalent metal cation cofactor.

References:
PMID 16678169, PMID 21173190, PMID 22409430, PMID 18238778, PMID 16460752, PMID 24549054, PMID 7772607, PMID 14702039, PMID 17974005